A KEGG organism pathway
Organism: Enterobacter hormaechei subsp. xiangfangensis 34399 (Prokaryotes > Bacteria > Enterobacteria > Enterobacter)
Derived from the reference map by orthology, which does not show that the pathway is active here.

## Reaction sequence 1
(1) Sulfate => Adenylyl sulfate. ATP + Sulfate <=> Diphosphate + Adenylyl sulfate (R00529, EC 2.7.7.4). Catalysed by sulfate adenylyltransferase subunit 1: cysN (LI66_17860); sulfate adenylyltransferase subunit 2: LI66_17865.
(2) Adenylyl sulfate => 3'-Phosphoadenylyl sulfate. ATP + Adenylyl sulfate <=> ADP + 3'-Phosphoadenylyl sulfate (R00509, EC 2.7.1.25). Catalysed by adenylylsulfate kinase: LI66_17855.
(3) 3'-Phosphoadenylyl sulfate => Sulfite. Thioredoxin + 3'-Phosphoadenylyl sulfate <=> Thioredoxin disulfide + Sulfite + Adenosine 3',5'-bisphosphate (R02021, EC 1.8.4.8). Catalysed by phosphoadenosine phosphosulfate reductase: LI66_17880.
(4) Sulfite => Hydrogen sulfide. Hydrogen sulfide + 3 NADP+ + 3 H2O <=> Sulfite + 3 NADPH + 3 H+ (R00858, EC 1.8.1.2). Catalysed by sulfite reductase (NADPH) flavoprotein alpha-component: cysJ (LI66_17890); sulfite reductase (NADPH) hemoprotein beta-component: LI66_17885.

## Further reactions
Hydrogen sulfide => L-Cysteine. O-Acetyl-L-serine + Hydrogen sulfide <=> L-Cysteine + Acetate (R00897, EC 2.5.1.47). Catalysed by cysteine synthase: LI66_15795.

The pathway described above: Sulfur cycle - Enterobacter hormaechei subsp. xiangfangensis 34399
KEGG pathway eclx01320
Class: Pathway map

Sulfur is one of the six most common chemical elements CHNOPS that constitute living organisms. This map shows a biogeochemical cycle of sulfur compounds and how different microorganisms are responsible for chemical transformations under different environments including atmospheric, hydrospheric and lithospheric environments. Details of chemical reactions and responsible enzymes are shown in map00920 for Sulfur metabolism. Here chemical transformations are represented by KEGG modules, including sulfur reduction from elemental sulfur to hydrogen sulfide by sulfur-reducing bacteria and archaea, sulfide oxidation from hydrogen sulfide to elemental sulfur by sulfur-oxidizing phototrophs, sulfur oxidataion from thiosulfate to sulfate by sulfur-oxidizing chemotrophs, dissimilatory sulfate reduction by sulfate-reducing bacteria and archaea, and assimilatory sulfate reduction by both prokaryotes and eukaryotes excluding animals.

## Modules complete in this genome
Cysteine biosynthesis, serine => cysteine (M00021)
Assimilatory sulfate reduction, sulfate => H2S (M00176)
